Histidine Degradation in an organism or community that the file does not name
Subsystem of AAA044O16Balanced (celawson87/reverseEcology), a genome-scale metabolic model of an organism or community that the file does not name. It holds 3 reactions and 3 genes.

1. 4-imidazolone-5-propanoate amidohydrolase, EC 3.5.2.7
   H2O + 4-Imidazolone-5-propanoate => N-Formimino-L-glutamate  (cytoplasm)
   Genes: AAA044O16_AnnotatedGenome.CDS.1790

2. N-Formimino-L-glutamate formiminohydrolase, EC 3.5.3.8
   H2O + N-Formimino-L-glutamate => L-Glutamate + Formamide  (cytoplasm)
   Genes: AAA044O16_AnnotatedGenome.CDS.1792

3. L-Histidine ammonia-lyase, EC 4.3.1.3
   L-Histidine => NH3 + Urocanate  (cytoplasm)
   Genes: AAA044O16_AnnotatedGenome.CDS.1791

Genes: AAA044O16_AnnotatedGenome.CDS.1790, AAA044O16_AnnotatedGenome.CDS.1792, AAA044O16_AnnotatedGenome.CDS.1791